RAW264_7_withacetate_lactate (mabouelkheirdepauw/modelwithlactateandacetate): Glycerophospholipid Metabolism
Organism: Mus musculus
27 reactions and 43 genes.

reaction | equation | compartment | EC | gene rule | PMID
Choline O-acetyltransferase | Acetyl-CoA + Choline ⇌ Acetylcholine + Coenzyme A | nucleus | 2.3.1.6 | (Chat) or (Chat) or (Chat) or (Chat) | -
Diacylglycerol phosphate kinase (homo sapiens) | ATP + diacylglycerol (homo sapiens) ⇌ ADP + H+ + phosphatidic acid (homo sapiens) | cytoplasm | - | (Dgki) or (Dgkb) or (Dgkz) or (Dgkh) or (Dgkg) or (Dgkb) or (Dgkz) or (S0001) or (Dgka) or (Dgkh) or (Dgke) or (Dgkz) or (Dgkb) or (S0001) or (Dgkq) | -
Phosphatidate cytidylyltransferase | CTP + H+ + phosphatidic acid (homo sapiens) → CDP diacylglycerol (homo sapiens) + Diphosphate | cytoplasm | - | Cds1 | -
Phosphatidylinositol synthase (Homo sapiens) | CDP diacylglycerol (homo sapiens) + myo-Inositol ⇌ CMP + H+ + phosphatidylinositol (homo sapiens) | cytoplasm | - | (Cdipt) or (Cdipt) | -
Phosphatidylinositol 4-kinase | ATP + phosphatidylinositol (homo sapiens) → ADP + H+ + 1-Phosphatidyl-1D-myo-inositol 4-phosphate (Homo sapiens) | cytoplasm | - | (Pi4kb) or (Pi4k2a) or (Pi4ka) | -
Phosphatidylinositol 4-phosphate 5-kinase | ATP + 1-Phosphatidyl-1D-myo-inositol 4-phosphate (Homo sapiens) → ADP + H+ + phosphatidylinositol 4;5-bisphosphate (Homo sapiens) | cytoplasm | - | (Pikfyve) or (Pip4k2b) or (Pikfyve) or (Pip4k2c) or (Pip5k1a) or (Pip5k1c) or (Pip5k1b) or (Pip4k2b) or (Pip4k2a) or (Pikfyve) | -
Phosphatidyl-CMP: glycerophosphate phosphatidyltransferase | CDP diacylglycerol (homo sapiens) + Glycerol 3-phosphate → CMP + H+ + phosphatidyl glycerol phosphate (homo sapiens) | cytoplasm | - | Pgs1 | -
Phosphatidylglycerol phosphate phosphatase (homo sapiens) | H2O + phosphatidyl glycerol phosphate (homo sapiens) → phosphatidylglycerol (homo sapiens) + Phosphate | cytoplasm | - | - | -
Diacylglycerol phosphate kinase (homo sapiens) | ATP + diacylglycerol (homo sapiens) ⇌ ADP + H+ + phosphatidic acid (homo sapiens) | nucleus | - | (Dgkz) or (Dgki) | -
Phosphatidylethanolamine N-methyltransferase | 3 S-Adenosyl-L-methionine + phosphatidylethanolamine (homo sapiens) → 3 S-Adenosyl-L-homocysteine + 3 H+ + Phosphatidylcholine (homo sapiens) | endoplasmic_reticulum | - | (Pemt) or (Pemt) or (Pemt) | -
Choline phosphatase | H2O + Phosphatidylcholine (homo sapiens) → Choline + H+ + phosphatidic acid (homo sapiens) | endoplasmic_reticulum | - | Pld1 | -
Phosphatidylserine decarboxylase | H+ + phosphatidylserine (homo sapiens) → CO2 + phosphatidylethanolamine (homo sapiens) | mitochondrion | - | Pisd | -
Choline phosphotransferase | CDPcholine + diacylglycerol (homo sapiens) → CMP + H+ + Phosphatidylcholine (homo sapiens) | cytoplasm | - | (Cept1) or (Chpt1) | -
Phospholipase A2 | H2O + Phosphatidylcholine (homo sapiens) → R total 2 position + H+ + lysophosphatidylcholine (homo sapiens) | cytoplasm | - | (Pla2g6) or (S0001) or (Pla2g6) | -
Lysophospholipase | H2O + lysophosphatidylcholine (homo sapiens) → R total + sn-Glycero-3-phosphocholine + H+ | cytoplasm | - | (Pla2g4a) or (S0001) or (S0001) | -
Glycerophosphodiester phosphodiesterase (Glycerophosphocholine) | sn-Glycero-3-phosphocholine + H2O → Choline + Glycerol 3-phosphate + H+ | cytoplasm | 3.1.4.2, 3.1.4.46 | - | -
Choline O-acetyltransferase | Acetyl-CoA + Choline ⇌ Acetylcholine + Coenzyme A | cytoplasm | 2.3.1.6 | (Chat) or (Chat) or (Chat) or (Chat) | -
Choline kinase | ATP + Choline → ADP + Choline phosphate + H+ | cytoplasm | 2.7.1.32 | (Chkb) or (Chka) or (Chkb) or (Chka) | -
Choline phosphate cytididyltransferase | Choline phosphate + CTP + H+ → CDPcholine + Diphosphate | cytoplasm | 2.7.7.15 | (Pcyt1a) or (Pcyt1b) | -
Phosphatidylserine synthase homo sapiens | Phosphatidylcholine (homo sapiens) + L-Serine ⇌ Choline + phosphatidylserine (homo sapiens) | cytoplasm | - | Ptdss1 | -
Phosphatidylserine synthase homo sapiens | phosphatidylethanolamine (homo sapiens) + L-Serine ⇌ Ethanolamine + phosphatidylserine (homo sapiens) | cytoplasm | - | Ptdss2 | -
Ethanolamine kinase | ATP + Ethanolamine → ADP + Ethanolamine phosphate + H+ | cytoplasm | 2.7.1.82 | (Chka) or (Etnk1) or (Chka) or (S0001) | -
Phosphoethanolamine cytidyltransferase | CTP + Ethanolamine phosphate + H+ → CDPethanolamine + Diphosphate | cytoplasm | 2.7.7.14 | Pcyt2 | -
Ethanolamine phosphotransferase | CDPethanolamine + diacylglycerol (homo sapiens) → CMP + H+ + phosphatidylethanolamine (homo sapiens) | cytoplasm | 2.7.8.1 | Cept1 | -
Glycerol-3-phosphate dehydrogenase (NAD) | Glycerol 3-phosphate + Nicotinamide adenine dinucleotide ⇌ Dihydroxyacetone phosphate + H+ + Nicotinamide adenine dinucleotide - reduced | cytoplasm | 1.1.1.8, 1.1.1.94 | Gpd1 | -
Platelet-activating factor acetylhydrolase | H2O + 1-alkyl 2-acteylglycerol 3-phosphocholine (homo sapiens) → Acetate + 1-alkyl 2-lysoglycerol 3-phosphocholine + H+ | cytoplasm | - | (Pafah2) or (Pafah1b2 and Pafah1b3) or (Pafah1b2 and Pafah1b3 and Pafah1b1) | -
Alkyl glycerol phosphocholine acetyl transferase | Acetyl-CoA + 1-alkyl 2-lysoglycerol 3-phosphocholine → Coenzyme A + 1-alkyl 2-acteylglycerol 3-phosphocholine (homo sapiens) | cytoplasm | - | - | -